type IV lipoteichoic acid biosynthesis (S. pneumoniae) in Phocaeicola vulgatus ATCC 8482
Subsystem of Generated by homology with MetaCyc database (JunGeng/Microbiota-D3), a genome-scale metabolic model of Phocaeicola vulgatus ATCC 8482. It holds 4 reactions and 7 genes.

1. ribitol-5-phosphate cytidylyltransferase;D-ribitol-5-phosphate cytidylyltransferase (2.7.7.40-RXN), EC 2.7.7.40
   D-ribitol 5-phosphate + CTP + H+ -> CDP-ribitol + diphosphate  (system)
   Genes: BVU_RS02420

2. GalNAc-GalNAc-Rbo-P-Glc-AATGal-PP-undecaprenol phosphocholine transferase (RXN-18046)
   CDP-choline + GalNAc-GalNAc-(Rib-ol)-P-Glc-AATGal-PP-undecaprenol -> CMP + (Chol-P-GalNAc)-GalNAc-(Rib-ol)-P-Glc-AATGal-PP-undecaprenol + H+  (system)
   Genes: BVU_RS14895

3. (Chol-P-GalNAc)-GalNAc-Rbo-P-Glc-AATGal-PP-undecaprenol phosphocholine transferase (RXN-18047)
   CDP-choline + (Chol-P-GalNAc)-GalNAc-(Rib-ol)-P-Glc-AATGal-PP-undecaprenol -> CMP + (Chol-P-GalNAc)-(Chol-P-GalNAc)-(Rib-ol)-P-Glc-AATGal-PP-undecaprenol + H+  (system)
   Genes: BVU_RS04500

4. Rbo-P-Glc-AATGal-PP-undecaprenol N-acetyl-D-galactosamine transferase (RXN-18044)
   UDP-N-acetyl-alpha-D-galactosamine + (Rib-ol)-P-Glc-AATGal-PP-undecaprenol -> GalNAc-(Rib-ol)-P-Glc-AATGal-PP-undecaprenol + H+ + UDP  (system)
   Genes: BVU_RS19880 or BVU_RS12055 or BVU_RS14880 or BVU_RS17310

Genes: BVU_RS02420, BVU_RS04500, BVU_RS14895, BVU_RS19880, BVU_RS12055, BVU_RS14880, BVU_RS17310